Cardiolipin Biosynthesis CL(10:0/a-13:0/i-14:0/a-15:0) (SMP0179461)

Organism: Homo sapiens
Category: Metabolite Pathway / Metabolic

Summary
Cardiolipin (CL) is an important component of the inner mitochondrial membrane where it constitutes about 20% of the total lipid composition. It is essential for the optimal function of numerous enzymes that are involved in mitochondrial energy metabolism (Wikipedia). Cardiolipin biosynthesis occurs mainly in the mitochondria, but there also exists an alternative synthesis route for CDP-diacylglycerol that takes place in the endoplasmic reticulum. This second route may supplement this pathway. All membrane-localized enzymes are coloured dark green in the image. First, dihydroxyacetone phosphate (or glycerone phosphate) from glycolysis is used by the cytosolic enzyme glycerol-3-phosphate dehydrogenase [NAD(+)] to synthesize sn-glycerol 3-phosphate. Second, the mitochondrial outer membrane enzyme glycerol-3-phosphate acyltransferase esterifies an acyl-group to the sn-1 position of sn-glycerol 3-phosphate to form 1-acyl-sn-glycerol 3-phosphate (lysophosphatidic acid or LPA). Third, the enzyme 1-acyl-sn-glycerol-3-phosphate acyltransferase converts LPA into phosphatidic acid (PA or 1,2-diacyl-sn-glycerol 3-phosphate) by esterifying an acyl-group to the sn-2 position of the glycerol backbone. PA is then transferred to the inner mitochondrial membrane to continue cardiolipin synthesis. Fourth, magnesium-dependent phosphatidate cytidylyltransferase catalyzes the conversion of PA into CDP-diacylglycerol. Fifth, CDP-diacylglycerol--glycerol-3-phosphate 3-phosphatidyltransferase synthesizes phosphatidylglycerophosphate (PGP). Sixth, phosphatidylglycerophosphatase and protein-tyrosine phosphatase dephosphorylates PGP to form phosphatidylglycerol (PG). Last, cardiolipin synthase catalyzes the synthesis of cardiolipin by transferring a phosphatidyl group from a second CDP-diacylglycerol to PG. It requires a divalent metal cation cofactor.

References
PMID 16678169, PMID 21173190, PMID 22409430, PMID 18238778, PMID 24549054, PMID 7772607, PMID 14702039, PMID 17974005